Cardiolipin Biosynthesis CL(22:5(7Z,10Z,13Z,16Z,19Z)/18:1(9Z)/22:5(4Z,7Z,10Z,13Z,16Z)/18:4(6Z,9Z,12Z,15Z)) (SMP0322809)

Organism: Mus musculus
Category: Metabolite Pathway / Metabolic

Reactions among these elements:
1. Dihydroxyacetone phosphate + NADH => Glycerol 3-phosphate + NAD; enzyme: Glycerol-3-phosphate dehydrogenase [NAD(+)], cytoplasmic (Gpd1)
2. Clupanodonoyl-CoA + Glycerol 3-phosphate => Coenzyme A + LysoPA(22:5(7Z,10Z,13Z,16Z,19Z)/0:0); enzyme: Glycerol-3-phosphate acyltransferase (Gpam)
3. LysoPA(22:5(7Z,10Z,13Z,16Z,19Z)/0:0) + Oleoyl-CoA => PA(22:5(7Z,10Z,13Z,16Z,19Z)/18:1(9Z)) + Coenzyme A; enzyme: 1-Acyl-sn-glycerol-3-phosphate acyltransferase epsilon (Agpat5)
4. Cytidine triphosphate + PA(22:5(7Z,10Z,13Z,16Z,19Z)/18:1(9Z)) => Pyrophosphate + CDP-DG(22:5(7Z,10Z,13Z,16Z,19Z)/18:1(9Z)); enzyme: Phosphatidate cytidylyltransferase 2 (Cds2)
5. CDP-DG(22:5(7Z,10Z,13Z,16Z,19Z)/18:1(9Z)) + Glycerol 3-phosphate => PGP(22:5(7Z,10Z,13Z,16Z,19Z)/18:1(9Z)) + Cytidine monophosphate; enzyme: CDP-diacylglycerol--glycerol-3-phosphate 3-phosphatidyltransferase, mitochondrial (Pgs1)

Proteins:
Glycerol-3-phosphate dehydrogenase [NAD(+)], cytoplasmic (Gpd1, P13707); Glycerol-3-phosphate dehydrogenase [NAD(+)], cytoplasmic (Gpd1, Q5DTS5); 1-Acyl-sn-glycerol-3-phosphate acyltransferase epsilon (Agpat5, Q9D1E8); 1-acyl-sn-glycerol-3-phosphate acyltransferase epsilon (Agpat5, Q8CGN6); Phosphatidate cytidylyltransferase 2 (Cds2, Q99L43); Phosphatidate cytidylyltransferase 2 (Cds2, Q6NSU1); CDP-diacylglycerol--glycerol-3-phosphate 3-phosphatidyltransferase, mitochondrial (Pgs1, Q8BHF7); CDP-diacylglycerol--glycerol-3-phosphate 3-phosphatidyltransferase, mitochondrial (Pgs1, Q8R4R7); Phosphatidylglycerophosphatase and protein-tyrosine phosphatase 1 (Ptpmt1, Q66GT5); Phosphatidylglycerophosphatase and protein-tyrosine phosphatase 1 (Ptpmt1, Q9D622); Glycerol-3-phosphate acyltransferase; Cardiolipin synthase

Genes in the diagram:
Gpam, Crls1

Metabolites:
CDP-DG(22:5(7Z,10Z,13Z,16Z,19Z)/18:1(9Z)); Clupanodonoyl-CoA; Coenzyme A; Cytidine monophosphate; Cytidine triphosphate; Dihydroxyacetone phosphate; Glycerol 3-phosphate; Hydrogen Ion; LysoPA(22:5(7Z,10Z,13Z,16Z,19Z)/0:0); NAD; NADH; Oleoyl-CoA; PA(22:5(7Z,10Z,13Z,16Z,19Z)/18:1(9Z)); PG(16:0/16:0); PGP(22:5(7Z,10Z,13Z,16Z,19Z)/18:1(9Z)); Phosphate; Pyrophosphate; Water

Description:
Cardiolipin (CL) is an important component of the inner mitochondrial membrane where it constitutes about 20% of the total lipid composition. It is essential for the optimal function of numerous enzymes that are involved in mitochondrial energy metabolism (Wikipedia). Cardiolipin biosynthesis occurs mainly in the mitochondria, but there also exists an alternative synthesis route for CDP-diacylglycerol that takes place in the endoplasmic reticulum. This second route may supplement this pathway. All membrane-localized enzymes are coloured dark green in the image. First, dihydroxyacetone phosphate (or glycerone phosphate) from glycolysis is used by the cytosolic enzyme glycerol-3-phosphate dehydrogenase [NAD(+)] to synthesize sn-glycerol 3-phosphate. Second, the mitochondrial outer membrane enzyme glycerol-3-phosphate acyltransferase esterifies an acyl-group to the sn-1 position of sn-glycerol 3-phosphate to form 1-acyl-sn-glycerol 3-phosphate (lysophosphatidic acid or LPA). Third, the enzyme 1-acyl-sn-glycerol-3-phosphate acyltransferase converts LPA into phosphatidic acid (PA or 1,2-diacyl-sn-glycerol 3-phosphate) by esterifying an acyl-group to the sn-2 position of the glycerol backbone. PA is then transferred to the inner mitochondrial membrane to continue cardiolipin synthesis. Fourth, magnesium-dependent phosphatidate cytidylyltransferase catalyzes the conversion of PA into CDP-diacylglycerol. Fifth, CDP-diacylglycerol--glycerol-3-phosphate 3-phosphatidyltransferase synthesizes phosphatidylglycerophosphate (PGP). Sixth, phosphatidylglycerophosphatase and protein-tyrosine phosphatase dephosphorylates PGP to form phosphatidylglycerol (PG). Last, cardiolipin synthase catalyzes the synthesis of cardiolipin by transferring a phosphatidyl group from a second CDP-diacylglycerol to PG. It requires a divalent metal cation cofactor.

References:
PMID 3027100, PMID 3755721, PMID 3015943, PMID 1721057, PMID 16682971, PMID 16141072